A KEGG organism pathway
Organism: Herbaspirillum seropedicae Z67 (Prokaryotes > Bacteria > Betaproteobacteria > Herbaspirillum)
The steps and any description are KEGG's general ones. This genome's genes are matched to them by orthology.

Reaction sequence 1 (genes listed for only part of it)
1. L-Leucine <=> 4-Methyl-2-oxopentanoate. L-Leucine + 2-Oxoglutarate <=> 4-Methyl-2-oxopentanoate + L-Glutamate (R01090, EC 2.6.1.42). Catalysed by branched-chain amino acid aminotransferase: ACP92_03330.
2. 4-Methyl-2-oxopentanoate + Enzyme N6-(lipoyl)lysine => [Dihydrolipoyllysine-residue (2-methylpropanoyl)transferase] S-(3-methylbutanoyl)dihydrolipoyllysine. Reaction R07601 then R07602. No gene is listed for this step.
3. [Dihydrolipoyllysine-residue (2-methylpropanoyl)transferase] S-(3-methylbutanoyl)dihydrolipoyllysine => 3-Methylbutanoyl-CoA + Enzyme N6-(dihydrolipoyl)lysine. Reaction R04097. No gene is listed for this step.
4. Enzyme N6-(dihydrolipoyl)lysine => Enzyme N6-(lipoyl)lysine. Enzyme N6-(dihydrolipoyl)lysine + NAD+ <=> Enzyme N6-(lipoyl)lysine + NADH + H+ (R07618, EC 1.8.1.4). Catalysed by dihydrolipoyl dehydrogenase: ACP92_07305, ACP92_14870.
5. From the product of step 3: 3-Methylbutanoyl-CoA => 3-Methylcrotonyl-CoA. 3-Methylbutanoyl-CoA + FAD <=> 3-Methylcrotonyl-CoA + FADH2 (R04095, EC 1.3.8.4, 1.3.8.7). Catalysed by acyl-CoA dehydrogenase: ACP92_14040; isovaleryl-CoA dehydrogenase: ACP92_23420.
6. 3-Methylcrotonyl-CoA => 3-Methylglutaconyl-CoA. ATP + 3-Methylcrotonyl-CoA + HCO3- <=> ADP + Orthophosphate + 3-Methylglutaconyl-CoA (R04138, EC 6.4.1.4). Catalysed by 3-methylcrotonyl-CoA carboxylase alpha subunit: ACP92_23440; 3-methylcrotonyl-CoA carboxylase beta subunit: ACP92_23435.
7. 3-Methylglutaconyl-CoA <=> (S)-3-Hydroxy-3-methylglutaryl-CoA. (S)-3-Hydroxy-3-methylglutaryl-CoA <=> 3-Methylglutaconyl-CoA + H2O (R02085, EC 4.2.1.18). Catalysed by methylglutaconyl-CoA hydratase: ACP92_15430.
8. (S)-3-Hydroxy-3-methylglutaryl-CoA => Acetoacetate. (S)-3-Hydroxy-3-methylglutaryl-CoA <=> Acetyl-CoA + Acetoacetate (R01360, EC 4.1.3.4). Catalysed by hydroxymethylglutaryl-CoA lyase: ACP92_23455.

Further reactions
  (S)-2-Methylbutanoyl-CoA => 2-Methylbut-2-enoyl-CoA. (S)-2-Methylbutanoyl-CoA + Acceptor <=> 2-Methylbut-2-enoyl-CoA + Reduced acceptor (R03172, EC 1.3.8.1, 1.3.8.7). Catalysed by butyryl-CoA dehydrogenase: ACP92_04640; acyl-CoA dehydrogenase: ACP92_14040.
  2-Methylbut-2-enoyl-CoA => (2S,3S)-3-Hydroxy-2-methylbutanoyl-CoA. (2S,3S)-3-Hydroxy-2-methylbutanoyl-CoA <=> 2-Methylbut-2-enoyl-CoA + H2O (R04204, EC 4.2.1.17). Catalysed by enoyl-CoA hydratase: ACP92_20645, ACP92_19385.
  2-Methylacetoacetyl-CoA => Propanoyl-CoA + Acetyl-CoA. Propanoyl-CoA + Acetyl-CoA <=> CoA + 2-Methylacetoacetyl-CoA (R00927, EC 2.3.1.16). Catalysed by acetyl-CoA acyltransferase: ACP92_01265.
  Acetyl-CoA <=> Acetoacetyl-CoA. 2 Acetyl-CoA <=> CoA + Acetoacetyl-CoA (R00238, EC 2.3.1.16, 2.3.1.9). Catalysed by acetyl-CoA C-acetyltransferase: ACP92_01180, ACP92_04635, ACP92_20010, ACP92_19050; acetyl-CoA acyltransferase: ACP92_01265.
  2-Methylpropanoyl-CoA => 2-Methylprop-2-enoyl-CoA. 2-Methylpropanoyl-CoA + Acceptor <=> 2-Methylprop-2-enoyl-CoA + Reduced acceptor (R02661, EC 1.3.8.1, 1.3.8.7). Catalysed by butyryl-CoA dehydrogenase: ACP92_04640; acyl-CoA dehydrogenase: ACP92_14040.
  2-Methylprop-2-enoyl-CoA => (S)-3-Hydroxyisobutyryl-CoA. 2-Methylprop-2-enoyl-CoA + H2O <=> (S)-3-Hydroxyisobutyryl-CoA (R04224, EC 4.2.1.17). Catalysed by enoyl-CoA hydratase: ACP92_20645, ACP92_19385.
  (S)-3-Hydroxyisobutyrate <=> (S)-Methylmalonate semialdehyde. (S)-3-Hydroxyisobutyrate + NAD+ <=> (S)-Methylmalonate semialdehyde + NADH + H+ (R05066, EC 1.1.1.31). Catalysed by 3-hydroxyisobutyrate dehydrogenase: ACP92_04805, ACP92_15385.
  (S)-Methylmalonate semialdehyde => Methylmalonate. (S)-Methylmalonate semialdehyde + NAD+ + H2O <=> Methylmalonate + NADH + H+ (R03869, EC 1.2.1.3). Catalysed by aldehyde dehydrogenase (NAD+): ACP92_05115, ACP92_11250, ACP92_04810, ACP92_05705.
  3-Methylcrotonyl-CoA <=> 3-Hydroxyisovaleryl-CoA. 3-Hydroxyisovaleryl-CoA <=> 3-Methylcrotonyl-CoA + H2O (R04137, EC 4.2.1.17). Catalysed by enoyl-CoA hydratase: ACP92_20645, ACP92_19385.
  Acetoacetate <=> Acetoacetyl-CoA. Succinyl-CoA + Acetoacetate <=> Succinate + Acetoacetyl-CoA (R00410, EC 2.8.3.5). Catalysed by 3-oxoacid CoA-transferase subunit A: ACP92_23170; 3-oxoacid CoA-transferase subunit B: ACP92_23165.
  L-Valine <=> 3-Methyl-2-oxobutanoic acid. L-Valine + 2-Oxoglutarate <=> 3-Methyl-2-oxobutanoic acid + L-Glutamate (R01214, EC 2.6.1.42). Catalysed by branched-chain amino acid aminotransferase: ACP92_03330.
  2-Methyl-3-oxopropanoate => Propanoyl-CoA. 2-Methyl-3-oxopropanoate + CoA + NAD+ <=> Propanoyl-CoA + CO2 + NADH + H+ (R00922, EC 1.2.1.27). Catalysed by malonate-semialdehyde dehydrogenase (acetylating) / methylmalonate-semialdehyde dehydrogenase: ACP92_23225, ACP92_15390, ACP92_23985.
  L-Isoleucine <=> (S)-3-Methyl-2-oxopentanoic acid. L-Isoleucine + 2-Oxoglutarate <=> (S)-3-Methyl-2-oxopentanoic acid + L-Glutamate (R02199, EC 2.6.1.42). Catalysed by branched-chain amino acid aminotransferase: ACP92_03330.
  L-3-Aminoisobutanoate <=> (S)-Methylmalonate semialdehyde. L-Alanine + (S)-Methylmalonate semialdehyde <=> Pyruvate + L-3-Aminoisobutanoate (R04187, EC 2.6.1.18). Catalysed by beta-alanine--pyruvate transaminase: ACP92_23220.

Compounds on the reference map, across all species
Acetyl-CoA; Thiamin diphosphate; Succinyl-CoA; Propanoyl-CoA; L-Leucine; 3-Methyl-2-oxobutanoic acid; Acetoacetate; L-Valine; 4-Methyl-2-oxopentanoate; Acetoacetyl-CoA; 2-Methyl-3-oxopropanoate; (S)-3-Hydroxy-3-methylglutaryl-CoA; L-Isoleucine; 2-Methylpropanoyl-CoA; (S)-3-Methyl-2-oxopentanoic acid; (S)-Methylmalonyl-CoA; (R)-3-Amino-2-methylpropanoate; (R)-Methylmalonyl-CoA; Methylmalonate; 3-Methylbutanoyl-CoA; 3-Methylcrotonyl-CoA; 3-Methylglutaconyl-CoA; L-3-Aminoisobutanoate; 2-Methylacetoacetyl-CoA; 2-Methylbut-2-enoyl-CoA; 2-Methylprop-2-enoyl-CoA; (2S,3S)-3-Hydroxy-2-methylbutanoyl-CoA; Branched chain fatty acid; 3-Hydroxyisovaleryl-CoA; (S)-3-Hydroxyisobutyryl-CoA; (S)-3-Hydroxyisobutyrate; (S)-Methylmalonate semialdehyde; Enzyme N6-(lipoyl)lysine; Enzyme N6-(dihydrolipoyl)lysine; 3-Methyl-1-hydroxybutyl-ThPP; [Dihydrolipoyllysine-residue (2-methylpropanoyl)transferase] S-(3-methylbutanoyl)dihydrolipoyllysine; 2-Methyl-1-hydroxypropyl-ThPP; [Dihydrolipoyllysine-residue (2-methylpropanoyl)transferase] S-(2-methylpropanoyl)dihydrolipoyllysine; 2-Methyl-1-hydroxybutyl-ThPP; [Dihydrolipoyllysine-residue (2-methylpropanoyl)transferase] S-(2-methylbutanoyl)dihydrolipoyllysine; (S)-2-Methylbutanoyl-CoA; 3-Hydroxyisovalerate

Name of this pathway: Valine, leucine and isoleucine degradation - Herbaspirillum seropedicae Z67
KEGG pathway hsz00280
Class: Metabolism > Amino acid metabolism

Related pathways
  Citrate cycle (TCA cycle); Pyrimidine metabolism; Valine, leucine and isoleucine biosynthesis; Propanoate metabolism; Terpenoid backbone biosynthesis
